A KEGG organism pathway
Organism: Escherichia coli O145:H28 RM13514 (EHEC) (Prokaryotes > Bacteria > Enterobacteria > Escherichia)
Derived from the reference map by orthology, which does not show that the pathway is active here.

Reactions
  2-Hydroxy-2,4-pentadienoate => 4-Hydroxy-2-oxopentanoate. 2-Hydroxy-2,4-pentadienoate + H2O <=> 4-Hydroxy-2-oxopentanoate (R02601, EC 4.2.1.80). Catalysed by 2-keto-4-pentenoate hydratase: mhpD (ECRM13514_0496).
  4-Hydroxy-2-oxopentanoate => Pyruvate + Acetaldehyde. Acetaldehyde + Pyruvate <=> 4-Hydroxy-2-oxopentanoate (R00750, EC 4.1.3.39). Catalysed by 4-hydroxy 2-oxovalerate aldolase: mhpE (ECRM13514_0494).
  Acetaldehyde <=> Acetyl-CoA. Acetaldehyde + CoA + NAD+ <=> Acetyl-CoA + NADH + H+ (R00228, EC 1.2.1.10). Catalysed by acetaldehyde dehydrogenase: mhpF (ECRM13514_0495).
  2-Hydroxy-5-methyl-cis,cis-muconate <=> 2-Oxo-5-methyl-cis-muconate (R05389, EC 5.3.2.6). Catalysed by 4-oxalocrotonate tautomerase: ydcE (ECRM13514_1941).

This pathway is Xylene degradation - Escherichia coli O145:H28 RM13514 (EHEC).
KEGG pathway ecoo00622
Class: Metabolism > Xenobiotics biodegradation and metabolism
